Selenocompound metabolism in Hyphomonas polymorpha PS728
Subsystem of 1280954.3 (emmamglass/ProbioticsAndWomensHealth), a genome-scale metabolic model of Hyphomonas polymorpha PS728. It holds 7 reactions and 24 genes.
The model file names no subsystems; reactions are grouped by the subsystem or pathway that their identifiers have in BiGG, VMH, KEGG or MetaCyc, so a group may be only a fragment of its pathway.
Gene identifiers with a prefix, such as hne:HNE_0776, appear to be sequence matches in KEGG and can belong to other species.

1. ATP:selenate adenylyltransferase, EC 2.7.7.4
   Selenate + ATP <-> PPi + Adenylylselenate  (cytosol)
   Genes: hne:HNE_0776 or miu:ABE85_15390 or noa:BKM31_10935 or hne:HNE_0777 or aeh:Mlg_1260 or sdv:BN159_2446 or rpc:RPC_4017 or brk:CWS35_01960

2. Hydrogen selenide:NADP+ oxidoreductase, EC 1.8.1.-, 1.8.1.9
   Selenite + 3 NADPH + 4 H+ <-> Selenide + 3 H2O + 3 NADP  (cytosol)
   Genes: myv:G155_14230 or ipo:Ilyop_2474 or hne:HNE_0548 or elm:ELI_0642 or god:GKZ92_03440 or git:C6V83_10585 or msao:MYCSP_12190 or amq:AMETH_3649 or tsm:ASU32_13775

3. methaneselenol:NADP+ oxidoreductase, EC 1.8.1.9
   Methylselenic acid + 2 NADPH + 3 H+ <-> Methaneselenol + 2 H2O + 2 NADP  (cytosol)
   Genes: myv:G155_14230 or ipo:Ilyop_2474 or hne:HNE_0548 or elm:ELI_0642 or god:GKZ92_03440 or git:C6V83_10585 or msao:MYCSP_12190 or amq:AMETH_3649 or tsm:ASU32_13775

4. Selenomethionine methanethiol-lyase (deaminating), EC 4.4.1.1, 4.4.1.11
   Selenomethionine + H2O <-> Methaneselenol + NH3 + 2-Oxobutyrate  (cytosol)
   Genes: hne:HNE_3448 or sit:TM1040_2737 or hne:HNE_1212

5. Se-methyl-L-selenocysteine methaneselenol-lyase (deaminating; pyruvate-forming), EC 4.4.1.16
   H2O + Se-Methylselenocysteine <-> NH3 + Pyruvate + Methaneselenol  (cytosol)
   Genes: hne:HNE_1212

6. Selenocystathionine L-homocysteine-lyase (deaminating), EC 4.4.1.8
   H2O + Selenocystathionine <-> NH3 + Pyruvate + Selenohomocysteine  (cytosol)
   Genes: hne:HNE_1418

7. 5-methyltetrahydropteroyltri-L-glutamate:L-selenohomocysteine Se-methyltransferase, EC 2.1.1.13, 2.1.1.14
   5-Methyltetrahydropteroyltri-L-glutamate + Selenohomocysteine <-> Tetrahydropteroyltri-L-glutamate + Selenomethionine  (cytosol)
   Genes: hba:Hbal_0375 or daa:AKL17_2636 or hba:Hbal_0373

Genes: hba:Hbal_0375, daa:AKL17_2636, hba:Hbal_0373, hne:HNE_0776, miu:ABE85_15390, noa:BKM31_10935, hne:HNE_0777, aeh:Mlg_1260, sdv:BN159_2446, rpc:RPC_4017, brk:CWS35_01960, myv:G155_14230, ipo:Ilyop_2474, hne:HNE_0548, elm:ELI_0642, god:GKZ92_03440, git:C6V83_10585, msao:MYCSP_12190, amq:AMETH_3649, tsm:ASU32_13775, hne:HNE_3448, sit:TM1040_2737, hne:HNE_1212, hne:HNE_1418